# Acarbose and validamycin biosynthesis - Methylocystis sp. SB2
KEGG pathway mesz00525
Organism: Methylocystis sp. SB2 (Prokaryotes > Bacteria > Alphaproteobacteria > Methylocystis)
Genes are placed on KEGG's reference pathway by orthology. The organism may not use every step.
Only part of this genome's gene assignments is listed here.
Class: Metabolism > Biosynthesis of other secondary metabolites

## Reactions
- D-Glucose 1-phosphate => dTDP-glucose. dTTP + D-Glucose 1-phosphate <=> Diphosphate + dTDP-glucose (R02328, EC 2.7.7.24). Catalysed by glucose-1-phosphate thymidylyltransferase: rfbA (LNB28_11225).
- dTDP-glucose => dTDP-4-oxo-6-deoxy-D-glucose. dTDP-glucose <=> dTDP-4-oxo-6-deoxy-D-glucose + H2O (R06513, EC 4.2.1.46). Catalysed by dTDP-glucose 4,6-dehydratase: rfbB (LNB28_11210).
